Glycolysis / Gluconeogenesis in Campylobacter jejuni subsp. jejuni 00-2426
Subsystem of 1380767.3 (emmamglass/PATHGENN), a genome-scale metabolic model of Campylobacter jejuni subsp. jejuni 00-2426. It holds 18 reactions and 20 genes.
The model file names no subsystems; reactions are grouped by the subsystem or pathway that their identifiers have in BiGG, VMH, KEGG or MetaCyc, so a group may be only a fragment of its pathway.
Gene identifiers with a prefix, such as cjej:N564_01129, appear to be sequence matches in KEGG and can belong to other species.

1. (S)-Lactate:NAD+ oxidoreductase, EC 1.1.1.27
   NAD + L-Lactate <-> NADH + Pyruvate + H+  (cytosol)
   Genes: cjej:N564_01129

2. ATP:pyruvate 2-O-phosphotransferase, EC 2.7.1.40
   ADP + Phosphoenolpyruvate + H+ <-> ATP + Pyruvate  (cytosol)
   Genes: cje:Cj0392c

3. pyruvate dehydrogenase E1 component alpha subunit, EC 1.2.4.1, 2.2.1.6, 4.1.1.1
   Pyruvate + TPP + H+ -> CO2 + 2-Hydroxyethyl-ThPP  (cytosol)
   Genes: cje:Cj0575 or cje:Cj0574

4. pyruvate synthase, EC 1.2.7.-, 1.2.7.1
   CoA + Pyruvate + 2 Oxidizedferredoxin <-> CO2 + Acetyl-CoA + H+ + 2 Reducedferredoxin  (cytosol)
   Genes: cje:Cj1476c or cje:Cj0536 or cje:Cj0537

5. RXN-6182, EC 5.3.1.9
   6-O-phosphonato-alpha-D-glucopyranose <-> 6-O-phosphonato-beta-D-fructofuranose  (cytosol)
   Genes: cje:Cj1535c

6. D-fructose 1,6-diphosphatase, EC 3.1.3.11
   H2O + 1,6-di-O-phosphonato-beta-D-fructofuranose <-> Phosphate + 6-O-phosphonato-beta-D-fructofuranose  (cytosol)
   Genes: cji:CJSA_0795

7. Acetyl-Coa Synthetase, EC 6.2.1.1
   ATP + CoA + Acetate -> PPi + AMP + Acetyl-CoA + H+  (cytosol)
   Genes: cje:Cj1537c

8. 1,6-Diphosphofructose aldolase, EC 4.1.2.13
   1,6-di-O-phosphonato-beta-D-fructofuranose <-> Glycerone-phosphate + Glyceraldehyde3-phosphate  (cytosol)
   Genes: cje:Cj0597

9. Triosephosphate Isomerase, EC 5.3.1.1
   Glyceraldehyde3-phosphate <-> Glycerone-phosphate  (cytosol)
   Genes: cje:Cj1401c

10. 3-phosphoglyceraldehyde dehydrogenase, EC 1.2.1.12, 1.2.1.59
   NAD + Phosphate + Glyceraldehyde3-phosphate <-> NADH + H+ + 1,3-Bisphospho-D-glycerate  (cytosol)
   Genes: cje:Cj1403c

11. 3-PGK, EC 2.7.2.3
   ATP + 3-Phosphoglycerate <-> ADP + 1,3-Bisphospho-D-glycerate  (cytosol)
   Genes: cjn:ICDCCJ07001_1333

12. Phosphoglucomutase, EC 5.4.2.2, 5.4.2.5
   Glucose-1-phosphate <-> D-glucose-6-phosphate  (cytosol)
   Genes: cje:Cj1407c or scou:SCORR_v1c07590

13. Glucose-6-Phosphate Isomerase, EC 5.1.3.15, 5.3.1.9
   D-glucose-6-phosphate <-> beta-D-Glucose 6-phosphate  (cytosol)
   Genes: cje:Cj1535c

14. Glucose-6-Phosphate Isomerase, EC 5.3.1.9
   beta-D-Glucose 6-phosphate <-> D-fructose-6-phosphate  (cytosol)
   Genes: cje:Cj1535c

15. ATP:oxaloacetate carboxy-lyase (transphosphorylating), EC 4.1.1.49
   ATP + Oxaloacetate <-> ADP + CO2 + Phosphoenolpyruvate  (cytosol)
   Genes: cje:Cj0932c

16. 14-3-2-protein, EC 4.2.1.11
   2-Phospho-D-glycerate <-> H2O + Phosphoenolpyruvate  (cytosol)
   Genes: cje:Cj1672c

17. ALCOHOL-DEHYDROG-RXN, EC 1.1.1.1, 1.1.1.71
   Ethanol + NAD <-> NADH + H+ + Acetaldehyde  (cytosol)
   Genes: xyl:ET495_11770

18. 2-Phospho-D-glycerate 2,3-phosphomutase, EC 5.4.2.1, 5.4.2.11, 5.4.2.12
   3-Phosphoglycerate <-> 2-Phospho-D-glycerate  (cytosol)
   Genes: cje:Cj0434